A KEGG organism pathway
Organism: Amycolatopsis sp. EV170708-02-1 (Prokaryotes > Bacteria > Actinomycetota > Amycolatopsis)
Derived from the reference map by orthology, which does not show that the pathway is active here.

[Reactions]
- L-Tyrosine => L-Tyrosyl-tRNA(Tyr). ATP + L-Tyrosine + tRNA(Tyr) <=> AMP + Diphosphate + L-Tyrosyl-tRNA(Tyr) (R02918, EC 6.1.1.1). Catalysed by tyrosyl-tRNA synthetase: tyrS (MJQ72_23665).
- L-Alanine => L-Alanyl-tRNA. ATP + L-Alanine + tRNA(Ala) <=> AMP + Diphosphate + L-Alanyl-tRNA (R03038, EC 6.1.1.7). Catalysed by alanyl-tRNA synthetase: alaS (MJQ72_03255).
- L-Aspartate => L-Aspartyl-tRNA(Asn). ATP + L-Aspartate + tRNA(Asn) <=> AMP + Diphosphate + L-Aspartyl-tRNA(Asn) (R03647, EC 6.1.1.23). Catalysed by nondiscriminating aspartyl-tRNA synthetase: aspS (MJQ72_29695).
- L-Asparagine => L-Asparaginyl-tRNA(Asn). ATP + L-Asparagine + tRNA(Asn) <=> AMP + Diphosphate + L-Asparaginyl-tRNA(Asn) (R03648, EC 6.1.1.22). Catalysed by asparaginyl-tRNA synthetase: MJQ72_01485.
- L-Asparaginyl-tRNA(Asn) => L-Aspartyl-tRNA(Asn). L-Asparaginyl-tRNA(Asn) + L-Glutamate + Orthophosphate + ADP <=> L-Aspartyl-tRNA(Asn) + L-Glutamine + ATP + H2O (R04212, EC 6.3.5.6). Catalysed by aspartyl-tRNA(Asn)/glutamyl-tRNA(Gln) amidotransferase subunit A: MJQ72_16130, gatA (MJQ72_18270), MJQ72_41495; aspartyl-tRNA(Asn)/glutamyl-tRNA(Gln) amidotransferase subunit B: gatB (MJQ72_18275); aspartyl-tRNA(Asn)/glutamyl-tRNA(Gln) amidotransferase subunit C: gatC (MJQ72_18265).
- L-Cysteine => L-Cysteinyl-tRNA(Cys). ATP + L-Cysteine + tRNA(Cys) <=> AMP + Diphosphate + L-Cysteinyl-tRNA(Cys) (R03650, EC 6.1.1.16). Catalysed by cysteinyl-tRNA synthetase: cysS (MJQ72_12285).
- Glutaminyl-tRNA => L-Glutamyl-tRNA(Gln). Glutaminyl-tRNA + L-Glutamate + Orthophosphate + ADP <=> L-Glutamyl-tRNA(Gln) + L-Glutamine + ATP + H2O (R03905, EC 6.3.5.7). Catalysed by aspartyl-tRNA(Asn)/glutamyl-tRNA(Gln) amidotransferase subunit A: MJQ72_16130, gatA, MJQ72_41495; aspartyl-tRNA(Asn)/glutamyl-tRNA(Gln) amidotransferase subunit B: gatB; aspartyl-tRNA(Asn)/glutamyl-tRNA(Gln) amidotransferase subunit C: gatC.
- Glycine => Glycyl-tRNA(Gly). ATP + Glycine + tRNA(Gly) <=> AMP + Diphosphate + Glycyl-tRNA(Gly) (R03654, EC 6.1.1.14). Catalysed by glycyl-tRNA synthetase: MJQ72_30560.
- L-Histidine => L-Histidyl-tRNA(His). ATP + L-Histidine + tRNA(His) <=> AMP + Diphosphate + L-Histidyl-tRNA(His) (R03655, EC 6.1.1.21). Catalysed by histidyl-tRNA synthetase: hisS (MJQ72_37050).
- L-Isoleucine => L-Isoleucyl-tRNA(Ile). ATP + L-Isoleucine + tRNA(Ile) <=> AMP + Diphosphate + L-Isoleucyl-tRNA(Ile) (R03656, EC 6.1.1.5). Catalysed by isoleucyl-tRNA synthetase: ileS (MJQ72_27255).
- L-Leucine => L-Leucyl-tRNA. ATP + L-Leucine + tRNA(Leu) <=> AMP + Diphosphate + L-Leucyl-tRNA (R03657, EC 6.1.1.4). Catalysed by leucyl-tRNA synthetase: leuS (MJQ72_42060).
- L-Lysine => L-Lysyl-tRNA. ATP + L-Lysine + tRNA(Lys) <=> AMP + Diphosphate + L-Lysyl-tRNA (R03658, EC 6.1.1.6). Catalysed by lysyl-tRNA synthetase, class II: lysS (MJQ72_11985), lysX (MJQ72_35395).
- L-Methionine => L-Methionyl-tRNA. ATP + L-Methionine + tRNA(Met) <=> AMP + Diphosphate + L-Methionyl-tRNA (R03659, EC 6.1.1.10). Catalysed by methionyl-tRNA synthetase: MJQ72_01515, metG (MJQ72_14485).
- L-Methionyl-tRNA + 10-Formyltetrahydrofolate <=> Tetrahydrofolate + N-Formylmethionyl-tRNA (R03940, EC 2.1.2.9). Catalysed by methionyl-tRNA formyltransferase: fmt (MJQ72_02990), MJQ72_09960.
- L-Phenylalanine => L-Phenylalanyl-tRNA(Phe). ATP + L-Phenylalanine + tRNA(Phe) <=> AMP + Diphosphate + L-Phenylalanyl-tRNA(Phe) (R03660, EC 6.1.1.20). Catalysed by phenylalanyl-tRNA synthetase beta chain: pheT (MJQ72_23760).
- L-Proline => L-Prolyl-tRNA(Pro). ATP + L-Proline + tRNA(Pro) <=> AMP + Diphosphate + L-Prolyl-tRNA(Pro) (R03661, EC 6.1.1.15). Catalysed by prolyl-tRNA synthetase: MJQ72_28480.
- L-Serine => L-Seryl-tRNA(Ser). ATP + L-Serine + tRNA(Ser) <=> AMP + Diphosphate + L-Seryl-tRNA(Ser) (R03662, EC 6.1.1.11). Catalysed by seryl-tRNA synthetase: serS (MJQ72_40835).
- L-Threonine => L-Threonyl-tRNA(Thr). ATP + L-Threonine + tRNA(Thr) <=> AMP + Diphosphate + L-Threonyl-tRNA(Thr) (R03663, EC 6.1.1.3). Catalysed by threonyl-tRNA synthetase: thrS (MJQ72_21420).
- L-Tryptophan => L-Tryptophanyl-tRNA(Trp). ATP + L-Tryptophan + tRNA(Trp) <=> AMP + Diphosphate + L-Tryptophanyl-tRNA(Trp) (R03664, EC 6.1.1.2). Catalysed by tryptophanyl-tRNA synthetase: trpS (MJQ72_15415), trpS (MJQ72_37285).
- L-Aspartate => L-Aspartyl-tRNA(Asp). tRNA(Asp) + L-Aspartate + ATP <=> L-Aspartyl-tRNA(Asp) + Diphosphate + AMP (R05577, EC 6.1.1.23). Catalysed by nondiscriminating aspartyl-tRNA synthetase: aspS.
- L-Glutamate => L-Glutamyl-tRNA(Glu). tRNA(Glu) + L-Glutamate + ATP <=> L-Glutamyl-tRNA(Glu) + Diphosphate + AMP (R05578, EC 6.1.1.17). Catalysed by glutamyl-tRNA synthetase: MJQ72_24500.
- L-Serine => L-Seryl-tRNA(Sec). ATP + L-Serine + tRNA(Sec) <=> AMP + Diphosphate + L-Seryl-tRNA(Sec) (R08218, EC 6.1.1.11). Catalysed by seryl-tRNA synthetase: serS.

[Other genes on the map]
- MJQ72_14305: tRNA-Ala [K14218]
- MJQ72_33210: tRNA-Ala [K14218]
- MJQ72_41810: tRNA-Ala [K14218]
- MJQ72_14080: tRNA-Arg [K14219]
- MJQ72_16695: tRNA-Arg [K14219]
- MJQ72_31565: tRNA-Arg [K14219]
- MJQ72_40240: tRNA-Arg [K14219]
- MJQ72_40250: tRNA-Arg [K14219]
- MJQ72_40265: tRNA-Arg [K14219]
- MJQ72_39675: tRNA-Asp [K14221]
- MJQ72_21450: tRNA-Cys [K14222]
- MJQ72_18435: tRNA-Gln [K14223]
- MJQ72_05190: tRNA-Glu [K14224]
- MJQ72_18440: tRNA-Glu [K14224]
- MJQ72_39680: tRNA-Glu [K14224]
- MJQ72_21445: tRNA-Gly [K14225]
- MJQ72_31355: tRNA-Gly [K14225]
- MJQ72_41180: tRNA-Gly [K14225]
- MJQ72_42890: tRNA-Gly [K14225]
- MJQ72_17660: tRNA-His [K14226]
- MJQ72_41820: tRNA-Ile [K14227]
- MJQ72_00090: tRNA-Leu [K14228]
- MJQ72_08595: tRNA-Leu [K14228]
- MJQ72_08600: tRNA-Leu [K14228]
- MJQ72_14805: tRNA-Leu [K14228]
- MJQ72_17310: tRNA-Leu [K14228]
- MJQ72_26855: tRNA-Leu [K14228]
- MJQ72_41580: tRNA-Leu [K14228]
- MJQ72_17645: tRNA-Lys [K14229]
- MJQ72_40010: tRNA-Lys [K14229]
- MJQ72_20980: tRNA-Ile [K14230]
- MJQ72_35180: tRNA-Met [K14230]
- MJQ72_35200: tRNA-Met [K14230]
- MJQ72_39670: tRNA-Phe [K14231]
- MJQ72_31360: tRNA-Pro [K14232]
- MJQ72_40245: tRNA-Ser [K14233]
- MJQ72_40270: tRNA-Ser [K14233]
- MJQ72_40450: tRNA-Ser [K14233]
- MJQ72_43885: tRNA-Ser [K14233]
- MJQ72_11785: tRNA-Thr [K14234]
- MJQ72_12380: tRNA-Thr [K14234]
- MJQ72_38450: tRNA-Thr [K14234]
- MJQ72_38405: tRNA-Trp [K14235]
- MJQ72_38650: tRNA-Tyr [K14236]
- MJQ72_21435: tRNA-Val [K14237]
- MJQ72_21455: tRNA-Val [K14237]
- MJQ72_22435: tRNA-Val [K14237]
- MJQ72_22440: tRNA-Val [K14237]
- MJQ72_28265: tRNA-Val [K14237]

Name of this pathway: Aminoacyl-tRNA biosynthesis - Amycolatopsis sp. EV170708-02-1
KEGG pathway amye00970
Class: Genetic Information Processing > Translation
